AGORA2 Escherichia coli P0304777 11: Valine, leucine, and isoleucine metabolism
Organism: Escherichia coli P0304777 11
29 reactions and 29 genes.

reaction | equation | compartment | EC | gene rule | PMID
ACOADH2: acyl-CoA dehydrogenase (Isobutiryl-CoA) | 2 isobutyryl-CoA(4-) + O2 → 2 2-Methylprop-2-enoyl-CoA + 2 H2O | cytosol | 1.3.8.1 | ECP030477711_RS03130 | -
DHAD1: dihydroxy-acid dehydratase (2,3-dihydroxy-3-methylbutanoate) | (R)-2,3-Dihydroxy-3-methylbutanoate → 3-methyl-2-oxobutanoate + H2O | cytosol | 4.2.1.9 | 1116172.3.4450.peg | -
3MOBS: 3-methyl-2-oxobutanoate synthase | 3-Carboxy-3-hydroxy-4-methylpentanoate + CoA + H+ ⇌ 3-methyl-2-oxobutanoate + Acetyl-CoA + H2O | cytosol | 2.3.3.13, 4.1.3.12 | 1116172.3.459.peg | -
VALTA: Valine Transaminase | 2-Oxoglutarate + L-valine ⇌ 3-methyl-2-oxobutanoate + L-glutamate | cytosol | 2.6.1.42, 2.6.1.6 | 1116172.3.4449_18.peg | -
VPAMTr: Valine-pyruvate aminotransferase, reversible | Pyruvate + L-valine ⇌ 3-methyl-2-oxobutanoate + L-alanine | cytosol | 2.6.1.66 | 1116172.3.4191.peg | -
ILETA: Isoleucine Transaminase | 2-Oxoglutarate + L-isoleucine ⇌ 3-methyl-2-oxopentanoate + L-glutamate | cytosol | 2.6.1.42 | 1116172.3.4449_18.peg | -
OIVD3: 2-oxoisovalerate dehydrogenase (acylating; 3-methyl-2-oxopentanoate) | 3-methyl-2-oxopentanoate + CoA + NAD+ → 2-methylbutanoyl-CoA(4-) + CO2 + NADH | cytosol | 1.2.1.25 | - | -
ACOAD20: (S)-2-methylbutanoyl-CoA:oxygen 2,3-oxidoreductase | 2 2-methylbutanoyl-CoA(4-) + O2 → 2 2-methylcrotonoyl-CoA(4-) + 2 H2O | cytosol | 1.3.8.1 | ECP030477711_RS03130 | -
LEUTA: Leucine Transaminase | 2-Oxoglutarate + L-leucine ⇌ 4-methyl-2-oxopentanoate + L-glutamate | cytosol | 2.6.1.42, 2.6.1.6, 2.6.1.67 | 1116172.3.4449_18.peg | -
OIVD1r: 2-oxoisovalerate dehydrogenase (acylating; 4-methyl-2-oxopentaoate) | 4-methyl-2-oxopentanoate + CoA + NAD+ ⇌ CO2 + Isovaleryl-CoA + NADH | cytosol | 1.2.1.25 | - | -
HIBD: 3 hydroxyisobutyrate dehydrogenase | 3-hydroxy-2-methylpropanoate + NAD+ → 2-methyl-3-oxopropanoate + H+ + NADH | cytosol | 1.1.1.31 | ECP030477711_RS14270 or ECP030477711_RS22730 | -
IPMD2: (2R,3S)-3-methylmalate:NAD+ oxidoreductase | D-erythro-3-Methylmalate + NAD+ → 2-Oxobutanoate + CO2 + NADH | cytosol | - | 1116172.3.458.peg | -
ACHBPL: (S)-2-Aceto-2-hydroxybutanoate pyruvate-lyase (carboxylating) | 2-Oxobutanoate + Hydroxy ethyl Thiamin diphosphate ⇌ (S)-2-Aceto-2-hydroxybutanoate + Thiamine diphosphate | cytosol | 2.2.1.6 | 1116172.3.4352_7.peg or 1116172.3.4353_6.peg or 1116172.3.4447_6.peg or 1116172.3.4448_7.peg or 1116172.3.463_6.peg or 1116172.3.464_7.peg | -
2AHBUTI: (S)-2-Aceto-2-hydroxybutanoate isomerase | (S)-2-Aceto-2-hydroxybutanoate ⇌ (R)-3-Hydroxy-3-methyl-2-oxopentanoate | cytosol | 1.1.1.86, 5.4.99.3 | ECP030477711_RS22375 | -
23DHMPO: (R)-2,3-Dihydroxy-3-methylpentanoate:NADP+ oxidoreductase | (R)-2,3-Dihydroxy-3-methylpentanoate + NADP+ ⇌ (R)-3-Hydroxy-3-methyl-2-oxopentanoate + H+ + NADPH | cytosol | 1.1.1.86 | ECP030477711_RS22375 | -
KARA2: ketol-acid reductoisomerase (2-Acetolactate) | (S)-2-Aceto-2-hydroxybutanoate + H+ + NADPH ⇌ (R)-2,3-Dihydroxy-3-methylpentanoate + NADP+ | cytosol | 1.1.1.86 | 1116172.3.4453.peg | -
DHAD2: Dihydroxy-acid dehydratase (2,3-dihydroxy-3-methylpentanoate) | (R)-2,3-Dihydroxy-3-methylpentanoate → 3-methyl-2-oxopentanoate + H2O | cytosol | 4.2.1.9 | 1116172.3.4450.peg | -
ACLS_a: pyruvatethiamin diphosphate acetaldehydetransferase | H+ + Pyruvate + Thiamine diphosphate → CO2 + Hydroxy ethyl Thiamin diphosphate | cytosol | 2.2.1.6 | ((ECP030477711_RS22350 or ECP030477711_RS21830 or ECP030477711_RS02285) and (ECP030477711_RS21835 or ECP030477711_RS02280 or ECP030477711_RS22345)) or ECP030477711_RS02500 | -
ACLS_b: 2-Acetolactate pyruvate-lyase (carboxylating) | (S)-2-Acetolactate + Thiamine diphosphate ⇌ Hydroxy ethyl Thiamin diphosphate + Pyruvate | cytosol | 2.2.1.6 | 1116172.3.4352_7.peg or 1116172.3.4353_6.peg or 1116172.3.4447_6.peg or 1116172.3.4448_7.peg or 1116172.3.463_6.peg or 1116172.3.464_7.peg | -
LPAMS: Lipoamide synthase | S-Acetyldihydrolipoamide + Thiamine diphosphate → Hydroxy ethyl Thiamin diphosphate + lipoamide | cytosol | 1.2.4.1 | ECP030477711_RS02500 | -
IPMDr: 3-isopropylmalate dehydrogenase (EC 1.1.1.85) | 3-Carboxy-2-hydroxy-4-methylpentanoate + NAD+ ⇌ 3-Carboxy-4-methyl-2-oxopentanoate + H+ + NADH | cytosol | 1.1.1.85 | 1116172.3.458.peg | -
OMCDC: 2-Oxo-4-methyl-3-carboxypentanoate decarboxylation | 3-Carboxy-4-methyl-2-oxopentanoate + H+ → 4-methyl-2-oxopentanoate + CO2 | cytosol | 1.1.1.85 | - | -
IPPMIa: 3-isopropylmalate dehydratase | 3-Carboxy-2-hydroxy-4-methylpentanoate ⇌ 2-Isopropylmaleate + H2O | cytosol | 4.2.1.33 | 1116172.3.456_16.peg or 1116172.3.457_15.peg | -
IPPMIb: 2-isopropylmalate hydratase | 2-Isopropylmaleate + H2O ⇌ 3-Carboxy-3-hydroxy-4-methylpentanoate | cytosol | 4.2.1.33 | 1116172.3.456_16.peg or 1116172.3.457_15.peg | -
KARA1: ketol-acid reductoisomerase (2,3-dihydroxy-3-methylbutanoate) | (R)-2,3-Dihydroxy-3-methylbutanoate + NADP+ ⇌ (S)-2-Acetolactate + H+ + NADPH | cytosol | 1.1.1.86 | 1116172.3.4453.peg | -
ALACI: (S)-2-Acetolactate isomerase | (S)-2-Acetolactate ⇌ 2-Oxo-3-hydroxyisovalerate | cytosol | 5.4.99.3, 1.1.1.86 | 1116172.3.4453.peg | -
KARA3: ketol-acid reductoisomerase (2,3-dihydroxy-3-methylbutanoate) | (R)-2,3-Dihydroxy-3-methylbutanoate + NADP+ ⇌ 2-Oxo-3-hydroxyisovalerate + H+ + NADPH | cytosol | 1.1.1.86 | 1116172.3.4453.peg | -
MACCOAT: 2-Methylacetyl-CoA thiolase | 2-methylacetoacetyl-CoA(4-) + CoA → Acetyl-CoA + Propanoyl-CoA | cytosol | 2.3.1.16 | ECP030477711_RS14275 or ECP030477711_RS22725 or ECP030477711_RS13705 | -
MMCD: Methylmalonyl Coenzyme A Decarboxylase | H+ + (S)-methylmalonyl-CoA(5-) → CO2 + Propanoyl-CoA | cytosol | 4.1.1.9 | ECP030477711_RS17645 | -